Sphingomonas_sp__MAG_02__testmultiplegenomes_RAST_fbamodel_SEED_model (TheMEMOLab/SalmonMicrobialGenomeAtlas_SMGA): Methane metabolism
Organism: Sphingomonas sp.
5 reactions and 5 genes.
The model file names no subsystems; reactions are grouped by the subsystem or pathway that their identifiers have in BiGG, VMH, KEGG or MetaCyc, so a group may be only a fragment of its pathway.

- H2O + D-fructose-1,6-bisphosphate -> Phosphate + D-fructose-6-phosphate in the cytosol_0. D-Fructose-1,6-bisphosphate 1-phosphohydrolase (EC 3.1.3.11), encoded by Sphingomonas_sp._MAG_02__testmultiplegenomes.RAST.CDS.65 or Sphingomonas_sp._MAG_02__testmultiplegenomes.RAST.CDS.2515.
- D-fructose-1,6-bisphosphate <-> Glycerone-phosphate + Glyceraldehyde3-phosphate in the cytosol_0. D fructose 1 6 bisphosphate D glyceraldehyde 3 phosphate lyase glycerone phosphate forming (EC 4.1.2.13), encoded by Sphingomonas_sp._MAG_02__testmultiplegenomes.RAST.CDS.1520.
- NAD + S-(Hydroxymethyl)glutathione <-> NADH + H+ + S-Formylglutathione in the cytosol_0. S-(hydroxymethyl)glutathione dehydrogenase (EC 1.-.-.-, 1.1.1.284), encoded by Sphingomonas_sp._MAG_02__testmultiplegenomes.RAST.CDS.2798.
- H2O + S-Formylglutathione <-> GSH + Formate + H+ in the cytosol_0. S-Formylglutathione hydrolase (EC 3.1.2.12), encoded by Sphingomonas_sp._MAG_02__testmultiplegenomes.RAST.CDS.2800.
- GSH + Formaldehyde <-> S-(Hydroxymethyl)glutathione in the cytosol_0. S-(hydroxymethyl)glutathione synthase (EC 4.4.1.22), encoded by unknown gene.

Genes: Sphingomonas_sp._MAG_02__testmultiplegenomes.RAST.CDS.65, Sphingomonas_sp._MAG_02__testmultiplegenomes.RAST.CDS.2515, Sphingomonas_sp._MAG_02__testmultiplegenomes.RAST.CDS.1520, Sphingomonas_sp._MAG_02__testmultiplegenomes.RAST.CDS.2798, Sphingomonas_sp._MAG_02__testmultiplegenomes.RAST.CDS.2800